Beta-alanine metabolism in Parabacteroides merdae CL03T12C32
Subsystem of AGORA2 Parabacteroides merdae CL03T12C32, a genome-scale metabolic model of Parabacteroides merdae CL03T12C32, version 2.01. It holds 8 reactions and 18 genes.
Reactions are grouped by the subsystem they have in other AGORA2 strains.

1. 2,2-iminodipropanoate:NAD+ oxidoreductase (L-alanine-forming) (22IDPOR)
   Alanopine + H2O + NAD+ ⇌ L-alanine + H+ + NADH + Pyruvate  (cytoplasm)
   Genes: WP_005643835.1

2. N-(D-1-carboxyethyl)-beta-alanine:NAD+ oxidoreductase(beta-alanine-forming) (CEBALAOR)
   beta-Alanopine + H2O + NAD+ ⇌ beta-alanine + H+ + NADH + Pyruvate  (cytoplasm)
   Genes: WP_005642327.1 or WP_036658405.1 or WP_005645113.1 or HMPREF1060_RS19265 or HMPREF1060_RS17195

3. N-Acetyl-beta-alanine amidohydrolase (NABALAAH)
   H2O + N-Acetyl-beta-alanine ⇌ Acetate + beta-alanine  (cytoplasm)
   Genes: HMPREF1060_RS18350 or WP_005647964.1 or nagA [WP_005641231.1] or HMPREF1060_RS18345

4. Aminobutyraldehyde Dehydrogenase (ABUTD), EC 1.2.1.-, 1.2.1.19, 1.2.1.3
   4-Aminobutanal + H2O + NAD+ → 4-Aminobutanoate + 2 H+ + NADH  (cytoplasm)
   Genes: WP_005643303.1 or HMPREF1060_RS16665 or HMPREF1060_RS08280 or WP_005644794.1 or HMPREF1060_RS03905

5. 4-Aminobutyraldehyde:nad[c]+ oxidoreductase (ABUTR), EC 1.2.1.3
   4-Aminobutanal + H2O + NADP+ ⇌ 4-Aminobutanoate + 2 H+ + NADPH  (cytoplasm)
   Genes: HMPREF1060_RS16665 or WP_005643303.1

6. Aspartate 1-Decarboxylase (ASP1DC), EC 4.1.1.11, 4.1.1.15
   L-aspartate + H+ → beta-alanine + CO2  (cytoplasm)
   Genes: 999420.3.2966.peg

7. beta-Alanyl-CoA cmmonia-lyase (BACOAAL)
   beta-Alanyl-CoA ⇌ H+ + Ammonium + acryloyl-CoA(4-)  (cytoplasm)
   Genes: HMPREF1060_RS19560 or argH [WP_005637352.1]

8. Beta-Aminopropion Aldehyde:NAD+ Oxidoreductase (BAMPPALDOX)
   beta-Aminopropion aldehyde + H2O + NAD+ → beta-alanine + 2 H+ + NADH  (cytoplasm)
   Genes: WP_005643303.1 or HMPREF1060_RS16665 or HMPREF1060_RS03905

Genes: WP_005643835.1, WP_005643303.1, HMPREF1060_RS16665, HMPREF1060_RS08280, WP_005644794.1, HMPREF1060_RS03905, 999420.3.2966.peg, HMPREF1060_RS19560, argH, WP_005642327.1, WP_036658405.1, WP_005645113.1, HMPREF1060_RS19265, HMPREF1060_RS17195, HMPREF1060_RS18350, WP_005647964.1, nagA, HMPREF1060_RS18345